miBC2022_Anaerotardibacter_muris_CLA_AA_M13-draft (thh32/MiMiC2): S-methyl-5-thio-alpha-D-ribose 1-phosphate degradation III
Organism: an organism or community that the file does not name
3 reactions and 3 genes.

1. 5-Methylthio-5-deoxy-D-ribose-1-phosphate ketol-isomerase, EC 5.3.1.23
   methylthioribose-1-phosphate <-> methylthioribulose-1-phosphate  (cytosol)
   Genes: NODE_2_length_297936_cov_54.711142_293592_292603

2. O3-acetyl-L-serine:thiosulfate 2-amino-2-carboxyethyltransferase (reducing, L-cysteine-forming), EC 2.5.1.47
   O-Acetyl-L-serine + H2S2O3 + trdrd -> H+ + Acetate + L-Cysteine + Sulfite + trdox  (cytosol)
   Genes: NODE_4_length_184267_cov_51.118079_94060_94962 or NODE_9_length_81827_cov_67.621713_44400_45326

3. 5-deoxyribose-1-phosphate isomerase, EC 5.3.1.23
   5-Deoxyribose-1-phosphate <-> 5-deoxy-D-ribulose-1-phosphate-c0  (cytosol)
   Genes: NODE_2_length_297936_cov_54.711142_293592_292603

Genes: NODE_2_length_297936_cov_54.711142_293592_292603, NODE_4_length_184267_cov_51.118079_94060_94962, NODE_9_length_81827_cov_67.621713_44400_45326